Reactions with no subsystem in an organism or community that the file does not name (part 6 of 6)
Subsystem of Neisseriaceae (asaldivar93/cobra), a genome-scale metabolic model of an organism or community that the file does not name. It holds 1196 reactions and 2689 genes.

972. _RXN_13252_Neae
   UDP-N-acetyl-D-glucosamine -> UDP-2-acetamido-2,6-dideoxy-alpha-D-xylo-hex-4-ulose + H2O  (cytosol)
   Genes: G-15102 or G-15121 or G-17659 or G-54972

973. _RXN_9998_Neae
   UDP-N-acetyl-D-glucosamine -> UDP-2-acetamido-2,6-dideoxy-beta-L-arabino-hex-4-ulose + H2O  (cytosol)
   Genes: HP0840 or G-17655 or G-17668 or G-44216

974. _RXN_14759_Neae
   UDP-2-acetamido-2,6-dideoxy-beta-L-arabino-hex-4-ulose <-> UDP-2-acetamido-2,6-dideoxy-beta-L-lyxo-hex-4-ulose  (cytosol)
   Genes: G-17656 or G-17663

975. _THIAZOLSYN2_RXN_Neae
   Dehydroglycine + 1-deoxy-D-xylulose 5-phosphate + Thiocarboxyadenylated-ThiS-Proteins <-> (2R,5Z)-4-methyl-5-[2-(phosphonatooxy)ethylidene]-2,5-dihydro-1,3-thiazole-2-carboxylate + Thi-S + 2 H2O  (cytosol)
   Genes: BSU11690 or EG11589

976. _BM_Peptidoglycan_Neae
   0.0001 Undecaprenyl-diphospho-N-acetylmuramoyl-L-alanyl-D-glutamyl-meso-2,6-diaminopimeloyl-D-alanyl-D-alanine [cytosol] + 7.6753e-06 CPD-17985 [periplasm] + 7.6753e-06 CPD0-2579 [periplasm] + 7.6753e-06 CPD-17986 [periplasm] + 7.6753e-06 CPD-18809 [periplasm] + 7.6753e-06 CPD-17987 [periplasm] + 7.6753e-06 CPD-17988 [periplasm] + 1.6735e-06 Gro-P-Teichoic-peptidoglycan [periplasm] -> Peptidoglycan [cytosol]

977. _GUANYL_KIN_RXN_Neae
   ATP + GMP <-> ADP + GDP  (cytosol)
   Genes: HS07104 or AT2G41880 or YDR454C or EG10965

978. _ASPARTATEKIN_RXN_Neae
   1-deoxy-1-(N6-lysino)-D-fructose + ATP -> 4-Phospho-L-aspartate + ADP  (cytosol)
   Genes: G-55014 or G-4962 or G-4961 or G-5062 or G-5061 or G-5063 or AT3G02020 or G-58240 or BSU16760 or EG10590 or EG10998 or EG10550

979. _L_ASPARTATE_OXID_RXN_Neae
   1-deoxy-1-(N6-lysino)-D-fructose + O2 -> PROTON cy + Iminoaspartate + Hydrogen peroxide  (cytosol)
   Genes: AT5G14760 or EG10631

980. _QUINOLINATE_SYNTHA_RXN_Neae
   Dihydroxyacetone phosphate + Iminoaspartate -> Phosphate + Quinolinate + 2 H2O  (cytosol)
   Genes: AT5G50210 or EG10630

981. _ASPARTATE__TRNA_LIGASE_RXN_Neae
   TRNA(Asp) + 1-deoxy-1-(N6-lysino)-D-fructose + ATP <-> L-Aspartyl-tRNA(Asp) + Diphosphate + AMP  (cytosol)
   Genes: G-10740 or G-10741 or EG10097

982. _ASPARTATE_RACEMASE_RXN_Neae
   1-deoxy-1-(N6-lysino)-D-fructose <-> Asp D  (cytosol)
   Genes: G-11869

983. _PHENYLALANINE__TRNA_LIGASE_RXN_Neae
   TRNA(Phe) + L-Phenylalanine + ATP <-> L-Phenylalanyl-tRNA(Phe) + Diphosphate + AMP  (cytosol)
   Genes: EG10710 or EG10709

984. _FCLEPIM_RXN_Neae
   GDP-4-dehydro-6-deoxy-D-mannose <-> GDP-4-dehydro-beta-L-fucose  (cytosol)
   Genes: AT1G73250 or EG11788

985. _BM_Carbohydrates_Neae
   2e-06 GDP-D-mannose + 0.000448 Glycogen + 2.6e-05 Sucrose -> Carbohydrates  (cytosol)

986. _XANTHOSINEPHOSPHORY_RXN_Neae
   Xanthosine + Phosphate <-> Xanthine + Alpha-D-Ribose 1-phosphate  (cytosol)
   Genes: HS02151 or G85 or EG12159

987. _RXN0_1402_Neae
   Alpha-D-Ribose 1-phosphate + ATP -> ADP + 1,5-di-O-phosphonato-alpha-D-ribofuranose + PROTON cy  (cytosol)

988. _PPENTOMUT_RXN_Neae
   Alpha-D-Ribose 1-phosphate <-> D-Ribose 5-phosphate  (cytosol)
   Genes: HS09924 or EG10220

989. _VALINE_PYRUVATE_AMINOTRANSFER_RXN_Neae
   Pyruvate + L-Valine -> L-Alanine + 3-Methyl-2-oxobutanoate  (cytosol)
   Genes: EG10107

990. _2_METHYLCITRATE_DEHYDRATASE_RXN_Neae
   (2S,3S)-2-hydroxybutane-1,2,3-tricarboxylic acid -> Cis-2-Methylaconitate + H2O  (cytosol)
   Genes: G-10383 or G6199

991. _HISTIDINE__TRNA_LIGASE_RXN_Neae
   TRNA(His) + L-Histidine + ATP <-> L-Histidyl-tRNA(His) + Diphosphate + AMP  (cytosol)
   Genes: EG10453

992. _VALINE__TRNA_LIGASE_RXN_Neae
   TRNA(Val) + L-Valine + ATP <-> L-Valyl-tRNA(Val) + Diphosphate + AMP  (cytosol)
   Genes: EG11067

993. _RXN0_5183_Neae
   Amylotriose + H2O -> Maltose + D-Glucose  (cytosol)
   Genes: EG10565

994. _AMYLOMALT_RXN_Neae
   Amylotriose + Maltose -> Maltotetraose + D-Glucose  (cytosol)
   Genes: AT5G64860 or G-1591 or AT2G40840 or EG10561

995. _RXN0_5182_Neae
   Maltotetraose + Phosphate -> Amylotriose + 1-O-phosphono-alpha-D-glucopyranose  (cytosol)
   Genes: EG10560

996. _RXN_12193_Neae
   Maltose + Linear maltodextrin -> D-Glucose  (cytosol)
   Genes: G-12578

997. _RXN_9024_Neae
   CPD0-1027 + H2O -> D-Glucose  (cytosol)
   Genes: YIL099W

998. _RXN_9025_Neae
   CPD0-1027 + Phosphate -> 1-O-phosphono-alpha-D-glucopyranose  (cytosol)
   Genes: YPR160W or HS02178 or HS02099 or HS00949

999. _RXN_19947_Neae
   CPD0-971 -> CPD0-1027  (cytosol)
   Genes: HS08717 or YPR184W

1000. _2739_RXN_Neae
   Hpr-Histidine + Phosphoenolpyruvate -> Pyruvate + Hpr-pi-phospho-L-histidines  (cytosol)
   Genes: EG10789

1001. _GLYCINE__TRNA_LIGASE_RXN_Neae
   TRNA(Gly) + Glycine + ATP <-> Glycyl-tRNA(Gly) + Diphosphate + AMP  (cytosol)
   Genes: EG10409 or EG10410

1002. _RXN_12614_Neae
   Glycine + O2 -> Dehydroglycine + Hydrogen peroxide + PROTON cy  (cytosol)
   Genes: BSU11670

1003. _ENOYL_COA_HYDRAT_RXN_Neae
   2,3-trans-enoyl CoA + H2O -> (S)-3-Hydroxyacyl-CoA  (cytosol)
   Genes: G-9338 or AT4G29010 or HS03720 or HS05132 or G1G01-2277 or G7212 or EG10279

1004. _OHBUTYRYL_COA_EPIM_RXN_Neae
   (3R)-3-Hydroxyacyl-CoA <-> (S)-3-Hydroxyacyl-CoA  (cytosol)
   Genes: G-9338 or G1G01-2277 or G7212 or EG10279

1005. _OHACYL_COA_DEHYDROG_RXN_Neae
   (S)-3-Hydroxyacyl-CoA + NAD+ -> 3-Oxoacyl-CoA + NADH + PROTON cy  (cytosol)
   Genes: G-9338 or HS01071 or HS06563 or HS03720 or AT3G06860 or G1G01-2277 or G7212 or EG10279

1006. _KETOACYLCOATHIOL_RXN_Neae
   3-Oxoacyl-CoA + CoA -> 2,3,4-saturated fatty acyl CoA(4-) + Acetyl-CoA  (cytosol)
   Genes: G-2292 or AT2G33150 or HS00752 or HS09539 or HS03991 or HS06436 or YIL160C or G1G01-2278 or G7213 or EG10278 Closed in the default model.

1007. _ACYLCOASYN_RXN_Neae
   2,3,4-saturated fatty acid(1-) + CoA + ATP <-> 2,3,4-saturated fatty acyl CoA(4-) + Diphosphate + AMP  (cytosol)
   Genes: AT3G05970 or AT5G27600 or HS07766 or HS06695 or HS05377 or HS02532 or HS00935 or HS01349 or HS15193 or HS04703 or YER015W or EG12357 or EG11530

1008. _ENOYL_COA_DELTA_ISOM_RXN_Neae
   cis-3-Enoyl-CoA <-> 2,3-trans-enoyl CoA  (cytosol)
   Genes: G-9338 or YLR284C or HS03615 or G1G01-2277 or G7212 or EG10279

1009. _LYSINE__TRNA_LIGASE_RXN_Neae
   L-Lysine + TRNA(Lys) + ATP <-> L-Lysine-tRNA (Lys) + Diphosphate + AMP  (cytosol)
   Genes: EG10553 or EG10552

1010. _4_HYDROXYPHENYLPYRUVATE_DIOXYGENASE_RXN_Neae
   3-(4-Hydroxyphenyl)pyruvate + O2 -> CO2 + Homogentisate  (cytosol)
   Genes: G-2326 or G-9316 or G-10608

1011. _HOMOGENTISATE_12_DIOXYGENASE_RXN_Neae
   O2 + Homogentisate -> PROTON cy + 4 Maleylacetoacetate  (cytosol)
   Genes: HS03728 or G-9320 or G-9323

1012. _MALEYLACETOACETATE_ISOMERASE_RXN_Neae
   4 Maleylacetoacetate <-> 4 Fumarylacetoacetate  (cytosol)
   Genes: HS02114 or G-9327

1013. _FUMARYLACETOACETASE_RXN_Neae
   H2O + 4 Fumarylacetoacetate -> PROTON cy + Fumarate + Acetoacetate  (cytosol)
   Genes: G-9329 or HS02536

1014. _DIAMINOPIMEPIM_RXN_Neae
   LL-2,6-Diaminoheptanedioate -> Meso-2,6-Diaminoheptanedioate  (cytosol)
   Genes: G-4881 or G-5086 or EG10209

1015. _RXN_15004_Neae
   LysW-L-ornithine + H2O -> Ornithine + LysW-C-Terminal-L-Glutamate  (cytosol)
   Genes: G-17816

1016. _ORNITHINE_CYCLODEAMINASE_RXN_Neae
   Ornithine -> L-Proline + Ammonia  (cytosol)
   Genes: G-44138 or G-9007

1017. _ORNITHINE_RACEMASE_RXN_Neae
   Ornithine <-> Orn D  (cytosol)
   Genes: G-11574 or G-58279

1018. _ORNMUTST_RXN_Neae
   Orn D <-> (2R,4S)-2,4-diaminopentanoate  (cytosol)
   Genes: G-9592 or G-9593

1019. _44125_RXN_Neae
   L-Cysteate + H2O -> Sulfite + Pyruvate + Ammonia + PROTON cy  (cytosol)
   Genes: G-12196 or G-12230

1020. _RXN1G_288_Neae
   C78-alpha-mycolate-pks13 + CPD1G-69 <-> 6-O-mycolyl-beta-D-mannopyranosyl-1-phosphoheptaprenol + PKS13  (cytosol)
   Genes: G185E-8098

1021. _RXN1G_807_Neae
   6-O-mycolyl-beta-D-mannopyranosyl-1-phosphoheptaprenol + Alpha,alpha'-Trehalose 6-phosphate <-> 6'-O-mycolyltrehalose-6'phosphate + CPD1G-69  (cytosol)
   Genes: G185E-5399

1022. _RXN1G_811_Neae
   6-O-trans-keto-mycolyl-beta-D-mannopyranosyl-1-phosphoheptaprenol + Alpha,alpha'-Trehalose 6-phosphate <-> 6-O-trans-keto-mycolyl-trehalose 6-phosphate + CPD1G-69  (cytosol)
   Genes: G185E-5399

1023. _RXN1G_810_Neae
   6-O-cis-keto-mycolyl-beta-D-mannopyranosyl-1-phosphoheptaprenol + Alpha,alpha'-Trehalose 6-phosphate <-> 6-O-cis-keto-mycolyl-trehalose 6-phosphate + CPD1G-69  (cytosol)
   Genes: G185E-5399

1024. _RXN1G_809_Neae
   6-O-trans-methoxy-mycolyl-beta-D-mannopyranosyl-1-phosphoheptaprenol + Alpha,alpha'-Trehalose 6-phosphate <-> 6-O-trans-methoxy-mycolyl-trehalose 6-phosphate + CPD1G-69  (cytosol)
   Genes: G185E-5399

1025. _RXN1G_808_Neae
   6-O-cis-methoxy-mycolyl-beta-D-mannopyranosyl-1-phosphoheptaprenol + Alpha,alpha'-Trehalose 6-phosphate <-> 6-O-cis-methoxy-mycolyl-trehalose 6-phosphate + CPD1G-69  (cytosol)
   Genes: G185E-5399

1026. _RXN1G_292_Neae
   C87-trans-keto-mycolate-pks13 + CPD1G-69 <-> 6-O-trans-keto-mycolyl-beta-D-mannopyranosyl-1-phosphoheptaprenol + PKS13  (cytosol)
   Genes: G185E-8098

1027. _RXN1G_291_Neae
   C86-cis-keto-mycolate-pks13 + CPD1G-69 <-> 6-O-cis-keto-mycolyl-beta-D-mannopyranosyl-1-phosphoheptaprenol + PKS13  (cytosol)
   Genes: G185E-8098

1028. _RXN1G_290_Neae
   C86-trans-methoxy-mycolate-pks13 + CPD1G-69 <-> 6-O-trans-methoxy-mycolyl-beta-D-mannopyranosyl-1-phosphoheptaprenol + PKS13  (cytosol)
   Genes: G185E-8098

1029. _RXN1G_289_Neae
   C85-cis-methoxy-mycolate-pks13 + CPD1G-69 <-> 6-O-cis-methoxy-mycolyl-beta-D-mannopyranosyl-1-phosphoheptaprenol + PKS13  (cytosol)
   Genes: G185E-8098

1030. _RXN1G_1436_Neae
   6-O-cis-methoxy-mycolyl-trehalose 6-phosphate + H2O -> CPD1G-1345 + Phosphate  (cytosol)
   Genes: G185E-6208 or G185E-7677

1031. _RXN1G_1634_Neae
   Mycobacterial-Arabinogalactans + CPD1G-1345 <-> arabinogalactan-cis-methoxy-mycolate + (Glc)2  (cytosol)
   Genes: G185E-8100 or G185E-6081 or G185E-4246

1032. _RXN1G_1637_Neae
   Mycobacterial-Arabinogalactans + CPD1G-1354 <-> arabinogalactan-trans-keto-mycolate + (Glc)2  (cytosol)
   Genes: G185E-8100 or G185E-6081 or G185E-4246

1033. _RXN1G_1636_Neae
   Mycobacterial-Arabinogalactans + CPD1G-1353 <-> arabinogalactan-cis-keto-mycolate + (Glc)2  (cytosol)
   Genes: G185E-8100 or G185E-6081 or G185E-4246

1034. _RXN1G_1635_Neae
   Mycobacterial-Arabinogalactans + CPD1G-1346 <-> arabinogalactan-trans-methoxy-mycolate + (Glc)2  (cytosol)
   Genes: G185E-8100 or G185E-6081 or G185E-4246

1035. _RXN1G_1633_Neae
   Mycobacterial-Arabinogalactans + CPD1G-1344 <-> CPD1G-1531 + (Glc)2  (cytosol)
   Genes: G185E-8100 or G185E-6081 or G185E-4246

1036. _RXN1G_1152_Neae
   CPD1G-855 + (Glc)2 -> 2 CPD1G-1354  (cytosol)
   Genes: G185E-8100 or G185E-6081 or G185E-4246

1037. _RXN1G_1437_Neae
   6-O-trans-methoxy-mycolyl-trehalose 6-phosphate + H2O -> CPD1G-1346 + Phosphate  (cytosol)
   Genes: G185E-6208 or G185E-7677

1038. _RXN1G_1438_Neae
   6-O-cis-keto-mycolyl-trehalose 6-phosphate + H2O -> CPD1G-1353 + Phosphate  (cytosol)
   Genes: G185E-6208 or G185E-7677

1039. _RXN1G_1439_Neae
   6-O-trans-keto-mycolyl-trehalose 6-phosphate + H2O -> CPD1G-1354 + Phosphate  (cytosol)
   Genes: G185E-6208 or G185E-7677

1040. _RXN1G_1435_Neae
   6'-O-mycolyltrehalose-6'phosphate + H2O -> CPD1G-1344 + Phosphate  (cytosol)
   Genes: G185E-6208 or G185E-7677

1041. _RXN1G_874_Neae
   2 CPD1G-1344 -> 6-O-[(11E)-3-hydroxy-2-tetradecyloctadec-11-enoyl]-alpha-D-glucopyranosyl 6-O-[(11E)-3-hydroxy-2-tetradecyloctadec-11-enoyl]-alpha-D-glucopyranoside + (Glc)2  (cytosol)
   Genes: G185E-8100 or G185E-6081 or G185E-4246

1042. _RXN1G_3667_Neae
   a trans-delta20-39-oxo-40-methyl-C60:1-[acp] <-> a trans-keto-C61-meroacyl-[acp]  (cytosol)
   Genes: G185E-4635

1043. _12153_RXN_Neae
   4-Hydroxyphenylacetaldehyde + NAD+ + H2O -> 2 PROTON cy + NADH + 4 Hydroxyphenylacetic acid  (cytosol)
   Genes: G-17925

1044. _RXN_8505_Neae
   4 Hydroxyphenylacetic acid + O2 + FADH2 -> PROTON cy + 3-4-Dihydroxyphenylacetate + H2O + FAD  (cytosol)
   Genes: G-2001

1045. _1131115_RXN_Neae
   O2 + 3-4-Dihydroxyphenylacetate -> PROTON cy + trans,cis-5-Carboxymethyl-2-hydroxymuconate semialdehyde  (cytosol)
   Genes: G-2003 or G-9767

1046. _CHMS_DEHYDROGENASE_RXN_Neae
   trans,cis-5-Carboxymethyl-2-hydroxymuconate semialdehyde + NAD+ + H2O -> 2 PROTON cy + 5-Carboxymethyl-2-hydroxymuconate + NADH  (cytosol)
   Genes: G-2004

1047. _53310_RXN_Neae
   5-Carboxymethyl-2-hydroxymuconate <-> (2R,3E)-5-oxopent-3-ene-1,2,5-tricarboxylate  (cytosol)
   Genes: G-2005

1048. _RXN0_6710_Neae
   5-phosphonato-alpha-D-ribose cyclic-1,2-phosphate + H2O -> PROTON cy + 1,5-di-O-phosphonato-alpha-D-ribofuranose  (cytosol)
   Genes: G-44622 or EG10725

1049. _RXN_8999_Neae
   8 Isopentenyl diphosphate + Farnesyl diphosphate -> 8 Diphosphate + Di trans poly cis Undecaprenyl diphosphate  (cytosol)
   Genes: G6092

1050. _UNDECAPRENYL_DIPHOSPHATASE_RXN_Neae
   Di trans poly cis Undecaprenyl diphosphate + H2O -> PROTON cy + (2Z,6Z,10Z,14Z,18Z,22Z,26Z,30Z,34E,38E)-3,7,11,15,19,23,27,31,35,39,43-undecamethyltetratetraconta-2,6,10,14,18,22,26,30,34,38,42-undecaen-1-yl phosphate + Phosphate  (cytosol)
   Genes: EG11665 or EG10705 or G6439

1051. _FARNESYLTRANSTRANSFERASE_RXN_Neae
   Farnesyl diphosphate + Isopentenyl diphosphate -> Geranylgeranyl diphosphate + Diphosphate  (cytosol)
   Genes: AT4G36810 or AT2G23800 or AT3G14550 or AT2G18640 or AT1G49530 or G-9077 or GGPS1-C or YPL069C or G-11193 or HS07859 or G-11385 or G-11337 or G-12457 or G-17754 or G-27103 or G-27190 or G-44223 or G-44224 or G-44303

1052. _PDXJ_RXN_Neae
   1-Amino-3-(phosphohydroxy)propan-2-one + 1-deoxy-D-xylulose 5-phosphate -> PROTON cy + Pyridoxine 5'-phosphate + Phosphate + 2 H2O  (cytosol)
   Genes: EG10693

1053. _PNPOXI_RXN_Neae
   O2 + Pyridoxine 5'-phosphate -> Hydrogen peroxide + Pyridoxal 5'-phosphate  (cytosol)
   Genes: G-15540 or YBR035C or HS03105 or EG11487

1054. _CARDIOLIPSYN_RXN_Neae
   2 1,2-diacyl-sn-glycero-3-phospho-(1'-sn-glycerol) -> Cardiolipin + Glycerol  (cytosol)
   Genes: G6406 or EG11608

1055. _1_ACYLGLYCEROL_3_P_ACYLTRANSFER_RXN_Neae
   Acyl-[acyl-carrier protein] + 1 Acyl sn glycerol 3 phosphate -> a 1,2-diacyl-sn-glycerol 3-phosphate + Acyl carrier protein  (cytosol)
   Genes: G-10763 or AT4G30580 or YDL052C or EG11377

1056. _RXN_10462_Neae
   Acyl-[acyl-carrier protein] + Glycerol 3-phosphate -> 1 Acyl sn glycerol 3 phosphate + Acyl carrier protein  (cytosol)
   Genes: AT1G32200 or HS04350 or EG10740

1057. _SUCCINATE_SEMIALDEHYDE_DEHYDROGENASE_RXN_Neae
   NAD+ + Succinic semialdehyde + H2O -> NADH + 2 PROTON cy + Succinate  (cytosol)
   Genes: AT1G79440 or HS03550 or G-11940 or G-58243 or EG10036 or G6811

1058. _RXN_13179_Neae
   O-Phospho-4-hydroxy-L-threonine + NAD+ <-> 1-Amino-3-(phosphohydroxy)propan-2-one + CO2 + NADH  (cytosol)
   Genes: EG10691

1059. _RXN0_2382_Neae
   L-Serine + Indole -> L-Tryptophan + H2O  (cytosol)
   Genes: G-234 or G-2603 or G-2622 or AT5G54810 or AT5G38530 or EG11025

1060. _TRYPTOPHAN__TRNA_LIGASE_RXN_Neae
   L-Tryptophan + TRNA(Trp) + ATP <-> AMP + Diphosphate + L-Tryptophanyl-tRNA(Trp)  (cytosol)
   Genes: EG11030

1061. _RXN_8665_Neae
   L-Tryptophan + O2 -> L Formylkynurenine  (cytosol)
   Genes: HS05502 or HS07771 or YJR078W or G-5762 or G-44210

1062. _ARYLFORMAMIDASE_RXN_Neae
   L Formylkynurenine + H2O -> L Kynurenine + Formate + PROTON cy  (cytosol)
   Genes: G-5761 or YJL060W or G-11450 or G-44209

1063. _CHORISMATEMUT_RXN_Neae
   Chorismate -> Prephenate  (cytosol)
   Genes: G-279 or G-286 or AT3G29200 or AT5G10870 or AT1G69370 or G-12215 or EG11039 or EG10707

1064. _PREPHENATEDEHYDROG_RXN_Neae
   Prephenate + NAD+ -> 3-(4-Hydroxyphenyl)pyruvate + CO2 + NADH  (cytosol)
   Genes: G-16085 or EG11039

1065. _ISOCHORSYN_RXN_Neae
   Chorismate <-> Isochorismate  (cytosol)
   Genes: AT1G74710 or G-1662 or G-10531 or G-10532 or VC0773 or G-11711 or G-11718 or EG12362 or EG10261

1066. _ISOCHORMAT_RXN_Neae
   H2O + Isochorismate -> Pyruvate + 2,3-Dihydro-2,3-dihydroxybenzoate  (cytosol)
   Genes: G-10614 or VC0771 or EG10260

1067. _DHBDEHYD_RXN_Neae
   2,3-Dihydro-2,3-dihydroxybenzoate + NAD+ -> 2,3-Dihydroxybenzoate + NADH + PROTON cy  (cytosol)
   Genes: G-10616 or VC0774 or EG10259

1068. _CHORPYRLY_RXN_Neae
   Chorismate -> 4-Hydroxybenzoate + Pyruvate  (cytosol)
   Genes: G-17958 or G-34507 or G-44338 or G185E-7203 or G-55295 or G-58116 or G-58118 or EG11369

1069. _RXN_12345_Neae
   Chorismate -> 3-[(1-carboxylatovinyl)oxy]benzoate + H2O  (cytosol)
   Genes: G-12801 or G-17743 or G-11332

1070. _MALIC_NADP_RXN_Neae
   L-Malate + NADP+ -> Pyruvate + CO2 + NADPH  (cytosol)
   Genes: G7293 or me1

1071. _MALATE__COA_LIGASE_RXN_Neae
   L-Malate + CoA + ATP <-> Phosphate + (3S)-3-Carboxy-3-hydroxypropanoyl-CoA + ADP  (cytosol)
   Genes: G-3284 or G-3285

1072. _RXN0_4301_Neae
   Sedoheptulose 7-phosphate <-> D-Glycero-D-manno-heptose 7-phosphate  (cytosol)
   Genes: G-11949 or G6106

1073. _RXN0_5114_Neae
   O-Phospho-L-serine + H2O -> L-Serine + Phosphate  (cytosol)
   Genes: AT1G18640 or HS07370 or EG10727 or EG11934 or EG10945

1074. _SERINE__TRNA_LIGASE_RXN_Neae
   TRNA(Ser) + L-Serine + ATP <-> L-Seryl-tRNA(Ser) + Diphosphate + AMP  (cytosol)
   Genes: G-11404 or EG10947

1075. _RXN_961_Neae
   D-Ribulose 1,5-bisphosphate + O2 -> 2-Phosphoglycolate + 3-Phospho-D-glycerate + 2 PROTON cy  (cytosol)
   Genes: AT5G38430 or AT1G67090 or AT5G38410 or ATCG00490 or AT5G38420 or G-526 or G-527

1076. _GPH_RXN_Neae
   2-Phosphoglycolate + H2O -> Glycolate + Phosphate  (cytosol)
   Genes: AT5G47760 or AT5G36790 or AT5G36700 or EG10727 or EG11871

1077. _RXN_969_Neae
   Glycolate + O2 -> Glyoxylate + Hydrogen peroxide  (cytosol)
   Genes: AT3G14420

1078. _ARGININE__TRNA_LIGASE_RXN_Neae
   TRNA(Arg) + L-Arginine + ATP <-> L-Arginyl-tRNA(Arg) + Diphosphate + AMP  (cytosol)
   Genes: EG10071

1079. _ISOLEUCINE__TRNA_LIGASE_RXN_Neae
   TRNA(Ile) + L-Isoleucine + ATP <-> L-Isoleucyl-tRNA(Ile) + Diphosphate + AMP  (cytosol)
   Genes: EG10492

1080. _HISTIDPHOS_RXN_Neae
   L-Histidinol phosphate + H2O -> L-Histidinol + Phosphate  (cytosol)
   Genes: G-10904 or AT4G39120 or G18NG-10362 or EG10727 or EG10445

1081. _SUCCDIAMINOPIMDESUCC_RXN_Neae
   H2O + N-Succinyl-LL-2,6-diaminoheptanedioate -> LL-2,6-Diaminoheptanedioate + Succinate  (cytosol)
   Genes: G-4921 or EG10208

1082. _DTMPKI_RXN_Neae
   ATP + DTMP <-> ADP + DTDP  (cytosol)
   Genes: G185E-7521 or AT5G59440 or HS09745 or YJR057W or EG12302

1083. _DTDPKIN_RXN_Neae
   DTDP + ATP <-> DTTP + ADP  (cytosol)
   Genes: HS04463 or HS00300 or G-12119 or AT4G09320 or YKL067W or EG10650 or EG10032

1084. _AIRCARBOXY_RXN_Neae
   5-Aminoimidazole ribonucleotide + CO2 -> 5-amino-1-(5-phospho-D-ribosyl)imidazole-4-carboxylate + 2 PROTON cy  (cytosol)
   Genes: YOR128C or HS05155

1085. _GALACTUROISOM_RXN_Neae
   D-Galacturonate <-> D-Tagaturonate  (cytosol)
   Genes: G-15952 or G81

1086. _GLUCONOLACT_RXN_Neae
   D Glucono 1 5 lactone + H2O -> PROTON cy + D-Gluconate  (cytosol)
   Genes: G-10110

1087. _RXN_5822_Neae
   NADP+ + H2O -> NAD+ + Phosphate  (cytosol)
   Genes: G-6361 or EG10727

1088. _NADPYROPHOSPHAT_RXN_Neae
   NAD+ + H2O -> AMP + NMN + 2 PROTON cy  (cytosol)
   Genes: YGL067W or G-6321 or G-6341

1089. _RXN_5841_Neae
   NMN + H2O <-> N Ribosylnicotinamide + Phosphate  (cytosol)
   Genes: G-6321 or G-6361 or HS05981

1090. _RIBOSYLNICOTINAMIDE_KINASE_RXN_Neae
   N Ribosylnicotinamide + ATP -> PROTON cy + NMN + ADP  (cytosol)
   Genes: G-6302 or G3O-4113 or EG11335

1091. _NMNNUCLEOSID_RXN_Neae
   NMN + H2O -> D-Ribose 5-phosphate + Nicotinamide + PROTON cy  (cytosol)

1092. _NICOTINAMID_RXN_Neae
   Nicotinamide + H2O -> Ammonia + Nicotinate  (cytosol)
   Genes: YGL037C or G-11947 or EG11135

1093. _GDPKIN_RXN_Neae
   GDP + ATP <-> GTP + ADP  (cytosol)
   Genes: HS04463 or HS00300 or AT4G09320 or YKL067W or EG10650 or EG10032

1094. _GDPPYPHOSKIN_RXN_Neae
   ATP + GDP -> AMP + Guanosine 3',5'-bis(diphosphate) + PROTON cy  (cytosol)
   Genes: EG10966 or EG10835

1095. _5512_RXN_Neae
   (2R)-2-(carboxymethyl)-5-oxo-2,5-dihydrofuran-2-carboxylic acid -> PROTON cy + Cis,cis-Butadiene-1,2,4-tricarboxylate  (cytosol)
   Genes: G-2287 or G-10852

1096. _RXN_9555_Neae
   Cis-octadec-11-enoyl-[acyl-carrier protein] (n-C18:1) + H2O <-> (11Z)-octadec-11-enoate + Acyl carrier protein + PROTON pe  (periplasm)
   Genes: EG11542

1097. _RXN_16691_Neae
   CPD-17969 <-> CPD-18809 + PROTON pe + Di trans poly cis Undecaprenyl diphosphate  (periplasm)

1098. _RXN_16687_Neae
   CPD-17926 <-> CPD-17986 + Di trans poly cis Undecaprenyl diphosphate + PROTON pe  (periplasm)

1099. _RXN_16690_Neae
   CPD-17947 <-> CPD-17988 + Di trans poly cis Undecaprenyl diphosphate + PROTON pe  (periplasm)

1100. _RXN_16689_Neae
   CPD-17932 <-> CPD0-2579 + Di trans poly cis Undecaprenyl diphosphate + PROTON pe  (periplasm)

1101. _RXN_16688_Neae
   CPD-17968 <-> CPD-17987 + Di trans poly cis Undecaprenyl diphosphate + PROTON pe  (periplasm)

1102. _RXN_16685_Neae
   CPD-17927 <-> CPD-17985 + Di trans poly cis Undecaprenyl diphosphate + PROTON pe  (periplasm)

1103. _RXN_15838_Neae
   Nitrite + 2 PROTON pe + a reduced c-type cytochrome -> Nitric oxide + Cytochromes-C-Oxidized + H2O  (periplasm)
   Genes: G-250 Closed in the default model.

1104. _GTP_CYCLOHYDRO_I_RXN_Neae
   GTP + H2O -> PROTON cy + Formate + (2R,3S)-3-(2-amino-4-oxo-3,4,7,8-tetrahydropteridin-6-yl)-2,3-dihydroxypropyl tetrahydrogen triphosphate  (cytosol)
   Genes: G-6781 or AT3G07270 or HS05586 or BSU22780 or G-17940 or EG11375

1105. _H2NEOPTERINP3PYROPHOSPHOHYDRO_RXN_Neae
   (2R,3S)-3-(2-amino-4-oxo-3,4,7,8-tetrahydropteridin-6-yl)-2,3-dihydroxypropyl tetrahydrogen triphosphate + H2O -> PROTON cy + Dihydroneopterin monophosphate + Diphosphate  (cytosol)
   Genes: G-10191 or AT1G68760 or EG11138

1106. _DIHYDRONEOPTERIN_MONO_P_DEPHOS_RXN_Neae
   Dihydroneopterin monophosphate + H2O -> Dihydroneopterin + Phosphate  (cytosol)

1107. _H2NEOPTERINALDOL_RXN_Neae
   Dihydroneopterin -> Glycolaldehyde + 6-hydroxymethyl dihydropterin  (cytosol)
   Genes: G-6762 or AT3G11750 or G-15928 or G-34501 or EG11673

1108. _RXN_10080_Neae
   4-Methylcatechol + O2 -> (2Z,4Z)-3-methylhexa-2,4-dienedioic acid + 2 PROTON cy  (cytosol)
   Genes: G-11012

1109. _ALDOSE1EPIM_RXN_Neae
   Beta D-Galactose <-> D-Galactose  (cytosol)
   Genes: G-4582 or G-4661 or HS07125 or EG11698

1110. _GALACTOKIN_RXN_Neae
   D-Galactose + ATP -> PROTON cy + Alpha-D-Galactose 1-phosphate + ADP  (cytosol)
   Genes: G-182 or AT3G06580 or G-12066 or HS03112 or EG10363

1111. _RXN_16475_Neae
   5 Dehydro 4 deoxy D glucuronate -> (3R,4S)-2,3,4-trihydroxy-3,4-dihydro-2H-pyran-6-carboxylic acid  (cytosol)

1112. _53117_RXN_Neae
   5 Dehydro 4 deoxy D glucuronate <-> (4S)-4,6-Dihydroxy-2,5-dioxohexanoate  (cytosol)
   Genes: G-14833 or G-43933 or G7463

1113. _RXN_12171_Neae
   Phosphate + Linear maltodextrin -> 1-O-phosphono-alpha-D-glucopyranose  (cytosol)
   Genes: G-12579

1114. _RXN_12190_Neae
   starch + H2O <-> Linear maltodextrin + Maltose + D-Glucose  (extracellular)
   Genes: G-12577

1115. _RXN_13614_Neae
   1-nonanecarboxylate + ATP + CoA -> Decanoyl CoA + AMP + Diphosphate  (cytosol)
   Genes: G-15306 or G-15307

1116. _DEOXYCYTIDINE_KINASE_RXN_Neae
   Deoxycytidine + ATP -> DCMP + ADP  (cytosol)
   Genes: HS08100 or BSU00140 or AT1G72040

1117. _RXN_7913_Neae
   ATP + DCMP -> ADP + DCDP  (cytosol)
   Genes: HS08663 or AT5G26667 or G-180 or EG11265

1118. _ADENYL_KIN_RXN_Neae
   AMP + ATP -> 2 ADP  (cytosol)
   Genes: HS07943 or YDR226W or AT5G60340 or EG10032

1119. _SYNEPHRINE_DEHYDRATASE_RXN_Neae
   (-)-4-hydroxy-alpha-[(methylamino)methyl]benzenemethanol -> 4-Hydroxyphenylacetaldehyde + Mma  (cytosol)

1120. _OCTOPAMINE_DEHYDRATASE_RXN_Neae
   1-(4-Hydroxyphenyl)-2-aminoethanol -> 4-Hydroxyphenylacetaldehyde + Ammonia  (cytosol)

1121. _RXN6666_4_Neae
   Dopamine + H2O + O2 -> 3,4-Dihydroxyphenylacetaldehyde + Ammonia + Hydrogen peroxide  (cytosol)
   Genes: HS01798 or G-17923 or G-17924

1122. _RXN6666_5_Neae
   3,4-Dihydroxyphenylacetaldehyde + NAD+ + H2O -> 2 PROTON cy + 3-4-Dihydroxyphenylacetate + NADH  (cytosol)
   Genes: HS01061

1123. _RXN_5821_Neae
   Tyramine + O2 + H2O -> 4-Hydroxyphenylacetaldehyde + Ammonia + Hydrogen peroxide  (cytosol)
   Genes: G-17923 or G-17924

1124. _GTP_CYCLOHYDRO_II_RXN_Neae
   GTP + 3 H2O -> 2,5-Diamino-6-(ribosylamino)-4-(3H)-pyrimidinone 5'-phosphate + Formate + Diphosphate + 2 PROTON cy  (cytosol)
   Genes: YBL033C or AT5G64300 or G-34500 or G-58286 or EG11331

1125. _RXN_15730_Neae
   2,5-Diamino-6-(ribosylamino)-4-(3H)-pyrimidinone 5'-phosphate -> Dihydroneopterin monophosphate + H2O  (cytosol)
   Genes: G-34499

1126. _RXN0_5225_Neae
   N-(N-acetyl-4-O-(2-(acetylamino)-2-deoxy-beta-D-glucopyranosyl)-1,6-anhydro-beta-muramoyl)-L-alanyl-D-gamma-glutamyl-(6R)-6-carboxy-L-lysyl-D-alanine + H2O <-> N-Acetyl-D-glucosamine(anhydrous)N-Acetylmuramic acid + CPD0-1082  (cytosol)
   Genes: G-55111 or G6452 or EG10041

1127. _RXN0_5226_Neae
   N-Acetyl-D-glucosamine(anhydrous)N-Acetylmuramic acid + H2O <-> 2-Acetamido-2-deoxy-D-glucose + (2R)-2-{[(1R,2S,3R,4R,5R)-4-(acetylamino)-2-hydroxy-6,8-dioxabicyclo[3.2.1]oct-3-yl]oxy}propanoic acid  (cytosol)
   Genes: G-55108 or G6567

1128. _RXN0_6485_Neae
   H2O -> CPD0-2350 + CPD0-2352  (cytosol)
   Genes: EG10859

1129. _RXN0_6481_Neae
   CPD0-2352 + Phosphate -> CPD0-2354 + Ribonucleoside diphosphate  (cytosol)

1130. _RXN0_6483_Neae
   CPD0-2352 <-> CPD0-2354 + ribonucleoside 5'-monophosphate  (cytosol)
   Genes: EG11547 or EG10858

1131. _RXN0_6480_Neae
   CPD0-2354 + H2O -> an uncharged tRNA + a tRNA fragment  (cytosol)
   Genes: EG10862 or EG30069

1132. _31265_RXN_Neae
   CPD0-2352 + H2O -> CPD0-2353 + a tRNA fragment  (cytosol)
   Genes: EG10862 or EG30069

1133. _RXN0_6484_Neae
   CPD0-2353 -> an uncharged tRNA + a nucleoside 5'-monophosphate  (cytosol)
   Genes: EG11547 or EG10858

1134. _RXN0_6479_Neae
   CPD0-2351 + H2O <-> CPD0-2352 + a nucleoside 5'-monophosphate  (cytosol)
   Genes: EG11620 or EG10743

1135. _RXN0_6482_Neae
   CPD0-2353 + Phosphate -> an uncharged tRNA + Ribonucleoside diphosphate  (cytosol)

1136. _RXN0_6478_Neae
   H2O -> CPD0-2350 + CPD0-2351  (cytosol)
   Genes: EG10859

1137. _RXN0_4222_Neae
   CPD0-2351 + H2O -> CPD0-2354 + ribonucleoside 5'-monophosphate  (cytosol)
   Genes: G7175

1138. _RXN0_6732_Neae
   PHOSPHONOMETHYL GROUP + ATP -> UXNHAIRVTPGNPL-KVTDHHQDSA-J + Adenine  (cytosol)
   Genes: EG10718 or EG10716 or EG10717 or EG10721

1139. _RXN0_6733_Neae
   UXNHAIRVTPGNPL-KVTDHHQDSA-J + H2O -> 1-O-(methylphosphinato)-5-O-phosphonato-alpha-D-ribofuranose + Diphosphate + PROTON cy  (cytosol)
   Genes: EG10722

1140. _RXN_16649_Neae
   CPD-17927 + H2O <-> CPD-17926 + D-Alanine  (periplasm)
   Genes: EG10203 or EG10201 or EG11893 or EG12867 or EG10202 or EG10748 or EG10605 or G7265

1141. _RXN_16665_Neae
   CPD-17926 + Glycine <-> CPD-17969 + D-Alanine  (periplasm)
   Genes: EG11253

1142. _RXN_16664_Neae
   CPD-17926 + H2O <-> CPD-17968 + D-Alanine  (periplasm)
   Genes: EG11253

1143. _RXN_16660_Neae
   CPD-17926 + CPD-17931 <-> CPD-17947 + D-Alanine  (periplasm)
   Genes: EG11253 or G6904

1144. _RXN_16659_Neae
   CPD-17927 + CPD-17931 <-> CPD-17932 + D-Alanine  (periplasm)
   Genes: EG10748 or EG10605 or EG10341 or EG10606

1145. _RXNMETA_12672_Neae
   3'-phosphoadenosine 5'-{3-[(3R)-4-({3-[(2-{[3,8-dioxooct-5-enoyl]sulfanyl}ethyl)amino]-3-oxopropyl}amino)-3-hydroxy-2,2-dimethyl-4-oxobutyl] dihydrogen diphosphate} + NADP+ + H2O -> 3-oxo-5,6-dehydrosuberyl-CoA + NADPH + 2 PROTON cy  (cytosol)
   Genes: G6708

1146. _RXNMETA_12671_Neae
   3'-phosphoadenosine 5'-{3-[(3R)-4-({3-[(2-{[3,8-dioxooct-5-enoyl]sulfanyl}ethyl)amino]-3-oxopropyl}amino)-3-hydroxy-2,2-dimethyl-4-oxobutyl] dihydrogen diphosphate} -> 2-oxepin-2(3H)-ylideneacetyl-CoA + H2O  (cytosol)
   Genes: G6708

1147. _RXN1G_1151_Neae
   2 CPD1G-1353 <-> CPD1G-854 + (Glc)2  (periplasm)
   Genes: G185E-8100 or G185E-6081 or G185E-4246

1148. _RXN1G_1150_Neae
   2 CPD1G-1346 <-> CPD1G-853 + (Glc)2  (periplasm)
   Genes: G185E-8100 or G185E-6081 or G185E-4246

1149. _RXN1G_1149_Neae
   2 CPD1G-1345 <-> CPD1G-852 + (Glc)2  (periplasm)
   Genes: G185E-8100 or G185E-6081 or G185E-4246

1150. _AMP_DEPHOSPHORYLATION_RXN_Neae
   AMP + H2O -> Adenosine + Phosphate  (cytosol)
   Genes: HS04074 or HS05981 or EG10727

1151. _TYROSINE__TRNA_LIGASE_RXN_Neae
   TRNA(Tyr) + L-Tyrosine + ATP <-> L-Tyrosyl-tRNA(Tyr) + Diphosphate + AMP  (cytosol)
   Genes: EG11043

1152. _LEUCINE__TRNA_LIGASE_RXN_Neae
   TRNA(Leu) + L-Leucine + ATP <-> L-Leucyl-tRNA(Leu) + Diphosphate + AMP  (cytosol)
   Genes: EG10532

1153. _BETA_GLUCURONID_RXN_Neae
   Acceptor beta-D-glucuronoside + H2O <-> D-Glucuronate + Alcohol  (cytosol)
   Genes: G-58340 or EG11055

1154. _RXN_14693_Neae
   D-Glucuronate <-> gluconuronate  (cytosol)

1155. _GLUCUROISOM_RXN_Neae
   gluconuronate <-> D-Fructuronate  (cytosol)
   Genes: G-15952 or G81

1156. _GENTISATE_12_DIOXYGENASE_RXN_Neae
   2,5-dihydroxybenzoate + O2 -> (2Z)-4,6-dioxohept-2-enedioate + PROTON cy  (cytosol)
   Genes: G-55119 or G-11272 or G-12238 or G-18033 or G-18034

1157. _MALEYLPYRUVATE_ISOMERASE_RXN_Neae
   (2Z)-4,6-dioxohept-2-enedioate <-> 3-Fumarylpyruvate  (cytosol)
   Genes: G-11273 or G18NG-12642

1158. _RXN_10445_Neae
   3-Fumarylpyruvate + H2O -> PROTON cy + Fumarate + Pyruvate  (cytosol)
   Genes: G-11274 or G-15154

1159. _AMINEPHEN_RXN_Neae
   Phenethylamine + O2 + H2O -> Phenylacetaldehyde + Ammonia + Hydrogen peroxide  (cytosol)
   Genes: G-10406 or EG13139

1160. _PHENDEHYD_RXN_Neae
   Phenylacetaldehyde + H2O + NAD+ -> Phenylacetic acid + NADH + 2 PROTON cy  (cytosol)
   Genes: G-11841 or G-38 or G-12088 or G-14769 or HS01061 or G7961

1161. _RXN_10819_Neae
   Phenylacetic acid + ATP + CoA <-> Phenylacetyl-CoA + AMP + Diphosphate  (cytosol)
   Genes: G-9384 or G-44233

1162. _OHMETPYRKIN_RXN_Neae
   ATP + 4-Amino-5-hydroxymethyl-2-methylpyrimidine -> PROTON cy + ADP + 4-Amino-2-methyl-5-phosphomethylpyrimidine  (cytosol)
   Genes: AT1G22940 or BSU11710 or G3O-33466 or G3O-34143 or G7259 or G7135

1163. _UDPKIN_RXN_Neae
   UDP + ATP <-> UTP + ADP  (cytosol)
   Genes: HS04463 or HS00300 or AT4G09320 or YKL067W or EG10650 or EG10032

1164. _CYTIKIN_RXN_Neae
   Cytidine + ATP -> CMP + ADP + PROTON cy  (cytosol)
   Genes: HS05429 or HS07003 or YNR012W or G-44363 or EG11701

1165. _XYLISOM_RXN_Neae
   D-Xylose <-> D-Xylulose  (cytosol)
   Genes: G-14645 or EG11074

1166. _PYRIDOXKIN_RXN_Neae
   Pyridoxal + ATP -> Pyridoxal 5'-phosphate + PROTON cy + ADP  (cytosol)
   Genes: G-15543 or G-15544 or G3O-10 or HS08466 or G6879 or G7259

1167. _PNKIN_RXN_Neae
   ATP + Pyridoxine -> PROTON cy + ADP + Pyridoxine 5'-phosphate  (cytosol)
   Genes: G3O-10 or HS08466 or G7259

1168. _LACTALDDEHYDROG_RXN_Neae
   L-Lactaldehyde + NAD+ + H2O -> L-Lactate + NADH + 2 PROTON cy  (cytosol)
   Genes: G-9416 or G-12540 or G-12538 or G-18013 or BSU31220 or EG10035

1169. _35217_RXN_Neae
   5-Hydroxyisourate + H2O -> 5-Hydroxy-2-oxo-4-ureido-2,5-dihydro-1H-imidazole-5-carboxylate + PROTON cy  (cytosol)
   Genes: G-10283 or AT5G58220 or G-17773 or G7058

1170. _DM_ATP_cy_Neae
   ATP + H2O -> ADP + Phosphate + PROTON cy  (cytosol)

1171. _ou_CH4
   Methane (_CH4_ou) -> Methane (_CH4_ex)  (extracellular)

1172. _ou_METOH
   Methanol (_METOH_ou) <-> Methanol (_METOH_ex)  (extracellular)

1173. _ou_O2
   O2 (_OXYGEN_MOLECULE_ou) -> O2 (_OXYGEN_MOLECULE_ex)  (extracellular)

1174. _ou_NO3
   Nitrate (_NITRATE_ou) -> Nitrate (_NITRATE_ex)  (extracellular)

1175. _ou_Pi
   Phosphate (_Pi_ou) -> Phosphate (_Pi_ex)  (extracellular)

1176. _ou_FE_2
   Fe2+ (_FE_2_ou) -> Fe2+ (_FE_2_ex)  (extracellular)

1177. _ou_NA_
   Sodium (_NA__ou) -> Sodium (_NA__ex)  (extracellular)

1178. _ou_MG_2
   Magnesium (_MG_2_ou) -> Magnesium (_MG_2_ex)  (extracellular)

1179. _ou_CO_2
   Co2+ (_CO_2_ou) -> Co2+ (_CO_2_ex)  (extracellular)

1180. _ou_CL_
   Chloride (_CL__ou) -> Chloride (_CL__ex)  (extracellular)

1181. _ou_SO4
   Sulfate (_SULFATE_ou) -> Sulfate (_SULFATE_ex)  (extracellular)

1182. _RXN_17391_Neae
   CPD-17989 -> N-(N-acetyl-4-O-(2-(acetylamino)-2-deoxy-beta-D-glucopyranosyl)-1,6-anhydro-beta-muramoyl)-L-alanyl-D-gamma-glutamyl-(6R)-6-carboxy-L-lysyl-D-alanine  (periplasm)
   Genes: EG11373 or EG10950 or EG10246 or G7533 or G7410 or G7457 or G6622

1183. _ATPPHOSPHORIBOSYLTRANS_RXN_Neae
   ATP + 5-Phospho-alpha-D-ribose 1-diphosphate -> 1-(5-Phosphoribosyl)-ATP + Diphosphate  (cytosol)
   Genes: G-216 or AT1G58080 or AT1G09795 or EG10449

1184. _HYDROXYMETHYLGLUTARYL_COA_LYASE_RXN_Neae
   (3S)-3-hydroxy-3-methylglutaryl-CoA -> Acetoacetate + Acetyl-CoA  (cytosol)
   Genes: G-9191 or HS04116 or G-12374

1185. _METHYLGLUTACONYL_COA_HYDRATASE_RXN_Neae
   H2O + 3-Methylglutaconyl-CoA <-> (3S)-3-hydroxy-3-methylglutaryl-CoA  (cytosol)
   Genes: HS07490 or G-12377 or G-43710

1186. _UDPACYLGLCNACDEACETYL_RXN_Neae
   UDP-3-O-(3-hydroxytetradecanoyl)-N-acetylglucosamine + H2O -> UDP-3-O-[(3R)-3-hydroxytetradecanoyl]-alpha-D-glucosamine + Acetate  (cytosol)
   Genes: EG10265

1187. _LIPIDXSYNTHESIS_RXN_Neae
   H2O + UDP-2,3-bis(3-hydroxytetradecanoyl)glucosamine -> 2 PROTON cy + 2,3-Bis(3-hydroxytetradecanoyl)-beta-D-glucosaminyl 1-phosphate + UMP  (cytosol)
   Genes: G-55034 or G-55035 or EG12666

1188. _FRUCTOKINASE_RXN_Neae
   Beta-D-fructose + ATP -> PROTON cy + Beta-D-Fructose 6-phosphate + ADP  (cytosol)
   Genes: G-9681 or G-9695 or G-9704 or AT4G29130 or G-9868 or G-9932 or EG11288

1189. _SUCROSE_PHOSPHORYLASE_RXN_Neae
   Sucrose + Phosphate -> Beta-D-fructose + 1-O-phosphono-alpha-D-glucopyranose  (cytosol)
   Genes: G-9706 or G-9707

1190. _OROPRIBTRANS_RXN_Neae
   5-Phospho-alpha-D-ribose 1-diphosphate + Orotate <-> Orotidine 5'-phosphate + Diphosphate  (cytosol)
   Genes: AT3G54470 or BSU15560 or YML106W or YMR271C or EG10808

1191. _XMPXAN_RXN_Neae
   (9-D-Ribosylxanthine)-5'-phosphate + H2O -> Xanthosine + Phosphate  (cytosol)
   Genes: HS01216 or HS05981

1192. _RXN_16380_Neae
   Octadecanoate (n-C18:0) + CoA + ATP <-> Stearoyl-CoA (n-C18:0CoA) + AMP + Diphosphate  (cytosol)

1193. _32148_RXN_Neae
   Sucrose + H2O -> Beta-D-fructose + D-Glucose  (cytosol)
   Genes: G-43901 or AT4G09510 or HS01688

1194. _SUCROSE_PHOSPHATASE_RXN_Neae
   6-O-Phosphonosucrose + H2O -> Sucrose + Phosphate  (cytosol)
   Genes: G-17676 or G-17673

1195. _RXN_16259_Neae
   (2S,3S,4R,5R,6R)-5-acetamido-6-({[({[(2R,3S,4R,5R)-5-(2,4-dioxo-3,4-dihydropyrimidin-1(2H)-yl)-3,4-dihydroxytetrahydrofuran-2-yl]methoxy}phosphinato)oxy]phosphinato}oxy)-3,4-dihydroxytetrahydro-2H-pyran-2-carboxylate <-> DZOGQXKQLXAPND-ALERELDYSA-N  (cytosol)
   Genes: G-10027

1196. _BM_FAME_Neae
   1.5e-06 Octadecanoate (n-C18:0) -> FAME  (cytosol)